A KEGG organism pathway
Organism: Escherichia coli JJ1886 (Prokaryotes > Bacteria > Enterobacteria > Escherichia)
Derived from the reference map by orthology, which does not show that the pathway is active here.

Reaction sequence 1:
1) D-Glyceraldehyde 3-phosphate + Pyruvate <=> 1-Deoxy-D-xylulose 5-phosphate. Pyruvate + D-Glyceraldehyde 3-phosphate <=> 1-Deoxy-D-xylulose 5-phosphate + CO2 (R05636, EC 2.2.1.7). Catalysed by 1-deoxy-D-xylulose-5-phosphate synthase: P423_02135.
2) 1-Deoxy-D-xylulose 5-phosphate => 2-C-Methyl-D-erythritol 4-phosphate. 2-C-Methyl-D-erythritol 4-phosphate + NADP+ <=> 1-Deoxy-D-xylulose 5-phosphate + NADPH + H+ (R05688, EC 1.1.1.267). Catalysed by 1-deoxy-D-xylulose-5-phosphate reductoisomerase: P423_00925.
3) 2-C-Methyl-D-erythritol 4-phosphate => 4-(Cytidine 5'-diphospho)-2-C-methyl-D-erythritol. 2-C-Methyl-D-erythritol 4-phosphate + CTP <=> 4-(Cytidine 5'-diphospho)-2-C-methyl-D-erythritol + Diphosphate (R05633, EC 2.7.7.60). Catalysed by 2-C-methyl-D-erythritol 4-phosphate cytidylyltransferase: P423_15060.
4) 4-(Cytidine 5'-diphospho)-2-C-methyl-D-erythritol => 2-Phospho-4-(cytidine 5'-diphospho)-2-C-methyl-D-erythritol. 4-(Cytidine 5'-diphospho)-2-C-methyl-D-erythritol + ATP <=> 2-Phospho-4-(cytidine 5'-diphospho)-2-C-methyl-D-erythritol + ADP (R05634, EC 2.7.1.148). Catalysed by 4-diphosphocytidyl-2-C-methyl-D-erythritol kinase: P423_06825.
5) 2-Phospho-4-(cytidine 5'-diphospho)-2-C-methyl-D-erythritol => 2-C-Methyl-D-erythritol 2,4-cyclodiphosphate. 2-Phospho-4-(cytidine 5'-diphospho)-2-C-methyl-D-erythritol <=> 2-C-Methyl-D-erythritol 2,4-cyclodiphosphate + CMP (R05637, EC 4.6.1.12). Catalysed by 2-C-methyl-D-erythritol 2,4-cyclodiphosphate synthase: ispF (P423_15055).
6) 2-C-Methyl-D-erythritol 2,4-cyclodiphosphate => 1-Hydroxy-2-methyl-2-butenyl 4-diphosphate. 2-C-Methyl-D-erythritol 2,4-cyclodiphosphate + 2 Reduced ferredoxin <=> 1-Hydroxy-2-methyl-2-butenyl 4-diphosphate + H2O + 2 Oxidized ferredoxin (R08689, EC 1.17.7.1). Catalysed by (E)-4-hydroxy-3-methylbut-2-enyl-diphosphate synthase: P423_13805. Alternatively: 1-Hydroxy-2-methyl-2-butenyl 4-diphosphate + H2O + Oxidized flavodoxin <=> 2-C-Methyl-D-erythritol 2,4-cyclodiphosphate + Reduced flavodoxin (R10859, EC 1.17.7.3). Catalysed by (E)-4-hydroxy-3-methylbut-2-enyl-diphosphate synthase: P423_13805.
7) 1-Hydroxy-2-methyl-2-butenyl 4-diphosphate => Isopentenyl diphosphate. 1-Hydroxy-2-methyl-2-butenyl 4-diphosphate + 2 Reduced ferredoxin + 2 H+ <=> Isopentenyl diphosphate + 2 Oxidized ferredoxin + H2O (R05884, EC 1.17.7.4). Catalysed by 4-hydroxy-3-methylbut-2-en-1-yl diphosphate reductase: ispH (P423_00140).
8) Isopentenyl diphosphate <=> Dimethylallyl diphosphate (R01123, EC 5.3.3.2). Catalysed by isopentenyl-diphosphate Delta-isomerase: P423_15855.

Reaction sequence 2 (genes listed for only part of it):
1) Dimethylallyl diphosphate + Isopentenyl diphosphate => Geranyl diphosphate. Dimethylallyl diphosphate + Isopentenyl diphosphate <=> Diphosphate + Geranyl diphosphate (R01658, EC 2.5.1.1). Catalysed by farnesyl diphosphate synthase: P423_02140.
2) Geranyl diphosphate + Isopentenyl diphosphate => trans,trans-Farnesyl diphosphate. Geranyl diphosphate + Isopentenyl diphosphate <=> Diphosphate + trans,trans-Farnesyl diphosphate (R02003, EC 2.5.1.10). Catalysed by farnesyl diphosphate synthase: P423_02140.
3) trans,trans-Farnesyl diphosphate + Isopentenyl diphosphate => Geranylgeranyl diphosphate. Reaction R02061. No gene is listed for this step.

Further reactions:
- Acetyl-CoA <=> Acetoacetyl-CoA. 2 Acetyl-CoA <=> CoA + Acetoacetyl-CoA (R00238, EC 2.3.1.9). Catalysed by acetyl-CoA C-acetyltransferase: P423_12470, P423_15720.
- trans-Anhydromevalonate 5-phosphate => Isopentenyl phosphate. trans-Anhydromevalonate 5-phosphate <=> Isopentenyl phosphate + CO2 (R12895, EC 4.1.1.126). Catalysed by flavin prenyltransferase: P423_12890.
- 1-Hydroxy-2-methyl-2-butenyl 4-diphosphate => Dimethylallyl diphosphate. Dimethylallyl diphosphate + 2 Oxidized ferredoxin + H2O <=> 1-Hydroxy-2-methyl-2-butenyl 4-diphosphate + 2 Reduced ferredoxin + 2 H+ (R08210, EC 1.17.7.4). Catalysed by 4-hydroxy-3-methylbut-2-en-1-yl diphosphate reductase: ispH.
- trans,trans-Farnesyl diphosphate => di-trans,poly-cis-Undecaprenyl diphosphate. trans,trans-Farnesyl diphosphate + 8 Isopentenyl diphosphate <=> di-trans,poly-cis-Undecaprenyl diphosphate + 8 Diphosphate (R06447, EC 2.5.1.31). Catalysed by undecaprenyl diphosphate synthase: P423_00930.
- trans,trans-Farnesyl diphosphate => all-trans-Octaprenyl diphosphate. trans,trans-Farnesyl diphosphate + 5 Isopentenyl diphosphate <=> all-trans-Octaprenyl diphosphate + 5 Diphosphate (R09248, EC 2.5.1.90). Catalysed by octaprenyl-diphosphate synthase: P423_17900.

This pathway is Terpenoid backbone biosynthesis - Escherichia coli JJ1886.
KEGG pathway ecoj00900
Class: Metabolism > Metabolism of terpenoids and polyketides

Terpenoids, also known as isoprenoids, are a large class of natural products consisting of isoprene (C5) units. There are two biosynthetic pathways, the mevalonate pathway and the non-mevalonate pathway or the MEP/DOXP pathway, for the terpenoid building blocks: isopentenyl diphosphate (IPP) and dimethylallyl diphosphate (DMAPP). The action of prenyltransferases then generates higher-order building blocks: geranyl diphosphate (GPP), farsenyl diphosphate (FPP), and geranylgeranyl diphosphate (GGPP), which are the precursors of monoterpenoids (C10), sesquiterpenoids (C15), and diterpenoids (C20), respectively. Condensation of these building blocks gives rise to the precursors of sterols (C30) and carotenoids (C40). The MEP/DOXP pathway is absent in higher animals and fungi, but in green plants the MEP/DOXP and mevalonate pathways co-exist in separate cellular compartments. The MEP/DOXP pathway, operating in the plastids, is responsible for the formation of essential oil monoterpenes and linalyl acetate, some sesquiterpenes, diterpenes, and carotenoids and phytol. The mevalonate pathway, operating in the cytosol, gives rise to triterpenes, sterols, and most sesquiterpenes.

Modules complete in this genome:
- C10-C20 isoprenoid biosynthesis, bacteria (M00364)
- C5 isoprenoid biosynthesis, non-mevalonate pathway (M00096)
